Path2Models BMID000000140821: Isoquinoline alkaloid biosynthesis
Organism: Alkaliphilus oremlandii (strain OhILAs)
2 reactions and 3 genes.
The model assigns no subsystems; reactions are grouped by the KEGG pathway of their KEGG reaction, so a group may be only a fragment of its pathway. Arrows are two-way because the pipeline did not curate directions.

reaction | equation | compartment | EC | gene rule | PMID
L-tyrosine:2-oxoglutarate aminotransferase | 2-oxoglutarate + L-tyrosine zwitterion ⇌ 3-(4-hydroxyphenyl)pyruvate + L-glutamate | intracellular | 2.6.1.1, 2.6.1.5, 2.6.1.57, 2.6.1.9 | Clos_0851 or Clos_1546 or Clos_0073 | -
L-Tyrosine:oxygen oxidoreductase (deaminating) | H(+) + H2O + dioxygen + L-tyrosine zwitterion ⇌ H(+) + NH4(+) + 3-(4-hydroxyphenyl)pyruvate + hydrogen peroxide | intracellular | 1.4.3.2 | Clos_0073 or Clos_0851 or Clos_1546 | -

Genes: Clos_0851, Clos_1546, Clos_0073